A KEGG organism pathway
Organism: Bacillus anthracis Sterne (Prokaryotes > Bacteria > Bacilli > Bacillus)
Derived from the reference map by orthology, which does not show that the pathway is active here.

## Reactions
* UDP-glucose <=> UDP-glucuronate. UDP-glucose + H2O + 2 NAD+ <=> UDP-glucuronate + 2 NADH + 2 H+ (R00286, EC 1.1.1.22). Catalysed by UDPglucose 6-dehydrogenase: BAS5049.
* D-Glucose 1-phosphate => UDP-glucose. UTP + D-Glucose 1-phosphate <=> Diphosphate + UDP-glucose (R00289, EC 2.7.7.9). Catalysed by UTP--glucose-1-phosphate uridylyltransferase: BAS4789.
* D-Ribulose 5-phosphate <=> D-Xylulose 5-phosphate (R01529, EC 5.1.3.1). Catalysed by ribulose-phosphate 3-epimerase: BAS3711.
* D-Ribulose 1-phosphate <=> Glycerone phosphate + Glycolaldehyde (R12696, EC 4.1.2.17). Catalysed by L-fuculose-phosphate aldolase: BAS0333.

This pathway is Pentose and glucuronate interconversions - Bacillus anthracis Sterne.
KEGG pathway bat00040
Class: Metabolism > Carbohydrate metabolism
